One subsystem of Path2Models BMID000000140846, a genome-scale metabolic model of Zymomonas mobilis subsp. mobilis (strain NCIB 11163): 12 reactions and 12 genes.
The model assigns no subsystems; reactions are grouped by the KEGG pathway of their KEGG reaction, so a group may be only a fragment of its pathway. Arrows are two-way because the pipeline did not curate directions.

reaction | equation | compartment | EC | gene rule | PMID
D-glucose-6-phosphate:NADP+ 1-oxidoreductase | H(+) + 6-O-phosphono-D-glucono-1,5-lactone + NADPH <-> NADP(+) + beta-D-glucose 6-phosphate(2-) | intracellular | 1.1.1.49 | Za10_0873 | -
Isocitrate:NADP+ oxidoreductase (decarboxylating) | CO(2) + 2-oxoglutarate + NADPH <-> NADP(+) + isocitrate(3-) | intracellular | 1.1.1.42 | Za10_0709 | -
glutathione:NADP+ oxidoreductase | H(+) + glutathione disulfide(2-) + NADPH <-> NADP(+) + 2 glutathione | intracellular | 1.6.4.2, 1.8.1.7 | Za10_0122 | -
gamma-L-glutamyl-L-cysteine:glycine ligase (ADP-forming) | H(+) + glutathione + ADP + phosphate <-> glycine + ATP + L-gamma-glutamyl-L-cysteinate(1-) | intracellular | 6.3.2.3 | Za10_1230 | -
L-glutamate:L-cysteine gamma-ligase (ADP-forming) | H(+) + L-gamma-glutamyl-L-cysteinate(1-) + ADP + phosphate <-> ATP + L-cysteine zwitterion + L-glutamate | intracellular | 6.3.2.2 | Za10_1651 | -
L-cysteinylglycine dipeptidase | H2O + L-cysteinylglycine <-> glycine + L-cysteine zwitterion | intracellular | 3.4.11.1, 3.4.11.2, 3.4.11.23, 3.4.13.-, 3.4.13.18, 3.4.13.3 | Za10_0011 or Za10_1451 or Za10_0041 or Za10_0479 | -
R04951 | H2O + R-S-Cysteinylglycine <-> S-alkyl-L-cysteine + glycine | intracellular | 3.4.11.1, 3.4.11.2, 3.4.11.23, 3.4.13.- | Za10_0011 or Za10_1451 or Za10_0041 or Za10_0479 | -
(5-Glutamyl)-peptide:amino-acid 5-glutamyltransferase | H2O + R-S-Glutathione <-> H(+) + R-S-Cysteinylglycine + L-glutamate | intracellular | 2.3.2.2 | Za10_1798 | -
glutathione gamma-glutamylaminopeptidase | H2O + glutathione <-> L-cysteinylglycine + L-glutamate | intracellular | 2.3.2.2, 3.4.11.4, 3.4.19.13 | Za10_1798 | -
glutathione:L-amino-acid 5-glutamyltransferase | H(+) + an L-amino acid + glutathione <-> 5-L-glutamyl amino acid + L-cysteinylglycine | intracellular | 2.3.2.2 | Za10_1798 | -
RX:glutathione R-transferase | hexyl group + R-S-Glutathione <-> glutathione + RX | intracellular | 2.5.1.18 | Za10_0205 | -
L-ornithine carboxy-lyase (putrescine-forming) | H(+) + L-ornithinium(1+) <-> putrescine + CO(2) | intracellular | 4.1.1.17 | Za10_0285 | -

Subsystem: Glutathione metabolism